One subsystem of 2015_07_15_model (marichards/methanococcus), a genome-scale metabolic model of an organism or community that the file does not name: 5 reactions and 2 genes.

- NADP + 2_3-Dihydroxy-3-methylvalerate ⇌ H + NADPH + R-3-Hydroxy-3-methyl-2-oxopentanoate in the cytosol. (R)-2,3-Dihydroxy-3-methylpentanoate:NADP+ oxidoreductase (EC 1.1.1.86), encoded by mmp0654.
- 2-Aceto-2-hydroxybutanoate ⇌ R-3-Hydroxy-3-methyl-2-oxopentanoate in the cytosol. (S)-2-Aceto-2-hydroxybutanoate:NADP+ oxidoreductase (isomerizing) (EC 1.1.1.86, 5.4.99.3), encoded by mmp0654.
- H + NADPH + ALCTT ⇌ NADP + 2_3-Dihydroxy-isovalerate in the cytosol. 2,3-Dihydroxy-3-methylbutanoate:NADP+ oxidoreductase (isomerizing) (EC 1.1.1.86), encoded by mmp0654.
- NADP + 2_3-Dihydroxy-isovalerate ⇌ H + NADPH + 2-Oxo-3-hydroxyisovalerate in the cytosol. (R)-2,3-Dihydroxy-3-methylbutanoate:NADP+ oxidoreductase (EC 1.1.1.86), encoded by mmp0654.
- NADP + Pantoate ⇌ H + NADPH + 2-Dehydropantoate in the cytosol. (R)-Pantoate:NADP+ 2-oxidoreductase (EC 1.1.1.169), encoded by mmp0672 or mmp0654.

Genes: mmp0654, mmp0672

Subsystem: Coenzyme A Biosynthesis; Branched Chain Amino Acid Biosynthesis